Biosynthesis of secondary metabolites - Hahella chejuensis (part 2 of 3)
KEGG pathway hch01110
Organism: Hahella chejuensis (Prokaryotes > Bacteria > other Gammaproteobacteria > Hahella)
Derived from the reference map by orthology, which does not show that the pathway is active here.

Lysine biosynthesis, DAP aminotransferase pathway, aspartate => lysine (module M00527, partly present)
Step 4: (2S,4S)-4-Hydroxy-2,3,4,5-tetrahydrodipicolinate <=> 2,3,4,5-Tetrahydrodipicolinate. 2,3,4,5-Tetrahydrodipicolinate + NAD+ + H2O <=> (2S,4S)-4-Hydroxy-2,3,4,5-tetrahydrodipicolinate + NADH + H+ (R04198, EC 1.17.1.8). Catalysed by 4-hydroxy-tetrahydrodipicolinate reductase: dapB (HCH_01226). Alternatively: 2,3,4,5-Tetrahydrodipicolinate + NADP+ + H2O <=> (2S,4S)-4-Hydroxy-2,3,4,5-tetrahydrodipicolinate + NADPH + H+ (R04199, EC 1.17.1.8). Catalysed by 4-hydroxy-tetrahydrodipicolinate reductase: dapB.
Step 5: 2,3,4,5-Tetrahydrodipicolinate <=> LL-2,6-Diaminoheptanedioate. Reaction R07613. No gene is listed for this step.
Step 6: LL-2,6-Diaminoheptanedioate <=> meso-2,6-Diaminoheptanedioate (R02735, EC 5.1.1.7). Catalysed by diaminopimelate epimerase: dapF1 (HCH_00298), dapF2 (HCH_03641).
Step 7: meso-2,6-Diaminoheptanedioate <=> L-Lysine. meso-2,6-Diaminoheptanedioate <=> L-Lysine + CO2 (R00451, EC 4.1.1.20). Catalysed by diaminopimelate decarboxylase: lysA (HCH_00297), HCH_03695.

Ubiquinone biosynthesis, O2-independent, prokaryotes, chorismate (+ polyprenyl-PP) => ubiquinol (module M00989, partly present)
Step 1: Chorismate <=> 4-Hydroxybenzoate. Reaction R01302. No gene is listed for this step.
Step 2: 4-Hydroxybenzoate + all-trans-Polyprenyl diphosphate <=> 4-Hydroxy-3-polyprenylbenzoate. Reaction R05000 (ubiA), as in step 2 of module M00117.
Step 3: 4-Hydroxy-3-polyprenylbenzoate <=> 2-Polyprenylphenol. Reaction R04985 (ubiD, HCH_05796), as in step 3 of module M00117.
Step 4: 2-Polyprenylphenol <=> 2-Polyprenyl-6-hydroxyphenol. 2-Polyprenylphenol + Prephenate + Acceptor <=> 2-Polyprenyl-6-hydroxyphenol + Phenylpyruvate + CO2 + Reduced acceptor (R13439, EC 1.97.1.15). Catalysed by 2-(all-trans-polyprenyl)phenol 6-hydroxylase (prephenate) UbiU: HCH_02212; 2-(all-trans-polyprenyl)phenol 6-hydroxylase (prephenate) UbiV: HCH_02211.
Step 5: 2-Polyprenyl-6-hydroxyphenol <=> 2-Polyprenyl-6-methoxyphenol. Reaction R08769 (ubiG1), as in step 5 of module M00117.
Step 6: 2-Polyprenyl-6-methoxyphenol <=> 2-Methoxy-6-all-trans-polyprenyl-1,4-benzoquinol. 2-Polyprenyl-6-methoxyphenol + Prephenate + Acceptor <=> 2-Methoxy-6-all-trans-polyprenyl-1,4-benzoquinol + Phenylpyruvate + CO2 + Reduced acceptor (R13440, EC 1.97.1.15). Catalysed by 2-(all-trans-polyprenyl)phenol 6-hydroxylase (prephenate) UbiU: HCH_02212; 2-(all-trans-polyprenyl)phenol 6-hydroxylase (prephenate) UbiV: HCH_02211.
Step 7: 2-Methoxy-6-all-trans-polyprenyl-1,4-benzoquinol <=> 5-Methoxy-2-methyl-3-(all-trans-polyprenyl)benzene-1,4-diol. Reaction R09737 (ubiE), as in step 7 of module M00117.
Step 8: 5-Methoxy-2-methyl-3-(all-trans-polyprenyl)benzene-1,4-diol <=> 3-Demethylubiquinol. 5-Methoxy-2-methyl-3-(all-trans-polyprenyl)benzene-1,4-diol + Prephenate + Acceptor <=> 3-Demethylubiquinol + Phenylpyruvate + CO2 + Reduced acceptor (R13441, EC 1.97.1.15). Catalysed by 2-(all-trans-polyprenyl)phenol 6-hydroxylase (prephenate) UbiU: HCH_02212; 2-(all-trans-polyprenyl)phenol 6-hydroxylase (prephenate) UbiV: HCH_02211.
Step 9: 3-Demethylubiquinol <=> Ubiquinol. Reaction R12657 (ubiG1), as in step 9 of module M00117.

Pantothenate biosynthesis, valine/L-aspartate => pantothenate (module M00119, partly present)
Step 1: L-Valine <=> 3-Methyl-2-oxobutanoic acid. Reaction R01214 (ilvE1, ilvE2), as in step 5 of module M00019.
Step 2: 3-Methyl-2-oxobutanoic acid <=> 2-Dehydropantoate. 5,10-Methylenetetrahydrofolate + 3-Methyl-2-oxobutanoic acid + H2O <=> Tetrahydrofolate + 2-Dehydropantoate (R01226, EC 2.1.2.11). Catalysed by 3-methyl-2-oxobutanoate hydroxymethyltransferase: panB1 (HCH_00810), panB2 (HCH_06264).
Step 3: 2-Dehydropantoate <=> (R)-Pantoate. (R)-Pantoate + NADP+ <=> 2-Dehydropantoate + NADPH + H+ (R02472, EC 1.1.1.169). Catalysed by 2-dehydropantoate 2-reductase: panE1 (HCH_00495), panE2 (HCH_01927).
Step 4: New starting compound: L-Aspartate <=> beta-Alanine. L-Aspartate <=> beta-Alanine + CO2 (R00489, EC 4.1.1.15). Catalysed by glutamate decarboxylase: HCH_00996.
Step 5: (R)-Pantoate + beta-Alanine <=> Pantothenate. ATP + (R)-Pantoate + beta-Alanine <=> AMP + Diphosphate + Pantothenate (R02473, EC 6.3.2.1). Catalysed by pantoate--beta-alanine ligase: panC (HCH_06265).

Ornithine-ammonia cycle (module M00978, partly present)
Step 1: Ammonia <=> L-Glutamine. ATP + L-Glutamate + Ammonia <=> ADP + Orthophosphate + L-Glutamine (R00253, EC 6.3.1.2). Catalysed by glutamine synthetase: HCH_00731, glnA (HCH_01036), HCH_06321.
Step 2: L-Glutamine <=> Carbamoyl phosphate. 2 ATP + L-Glutamine + HCO3- + H2O <=> 2 ADP + Orthophosphate + L-Glutamate + Carbamoyl phosphate (R00575, EC 6.3.5.5). Catalysed by carbamoyl-phosphate synthase large subunit: carB (HCH_01228); carbamoyl-phosphate synthase small subunit: carA (HCH_01227).
Step 3: Carbamoyl phosphate <=> L-Citrulline. Carbamoyl phosphate + L-Ornithine <=> Orthophosphate + L-Citrulline (R01398, EC 2.1.3.3). Catalysed by ornithine carbamoyltransferase: argF1 (HCH_01762), argF2 (HCH_05489).
Step 4: L-Citrulline <=> N-(L-Arginino)succinate. ATP + L-Citrulline + L-Aspartate <=> AMP + Diphosphate + N-(L-Arginino)succinate (R01954, EC 6.3.4.5). Catalysed by argininosuccinate synthase: argG (HCH_04989).
Step 5: N-(L-Arginino)succinate <=> L-Arginine. N-(L-Arginino)succinate <=> Fumarate + L-Arginine (R01086, EC 4.3.2.1). Catalysed by argininosuccinate lyase: argH (HCH_00294).
Step 6: L-Arginine <=> CO2 + Ammonia. Reaction R13308. No gene is listed for this step.

Phenylalanine biosynthesis, chorismate => phenylpyruvate => phenylalanine (module M00024, partly present)
Step 1: Chorismate <=> Prephenate (R01715, EC 5.4.99.5). Catalysed by chorismate mutase: aroQ1 (HCH_03913); chorismate mutase / prephenate dehydratase: HCH_04981.
Step 2: Prephenate <=> Phenylpyruvate. Prephenate <=> Phenylpyruvate + H2O + CO2 (R01373, EC 4.2.1.51). Catalysed by prephenate dehydratase: HCH_06095; chorismate mutase / prephenate dehydratase: HCH_04981.
Step 3: Phenylpyruvate <=> L-Phenylalanine. L-Phenylalanine + 2-Oxoglutarate <=> Phenylpyruvate + L-Glutamate (R00694, EC 2.6.1.1, 2.6.1.9). Catalysed by aspartate aminotransferase: HCH_04972; aspartate aminotransferase: HCH_02799; histidinol-phosphate aminotransferase: hisC.

C10-C20 isoprenoid biosynthesis, bacteria (module M00364, partly present)
Step 1: Dimethylallyl diphosphate + Isopentenyl diphosphate <=> Geranyl diphosphate. Dimethylallyl diphosphate + Isopentenyl diphosphate <=> Diphosphate + Geranyl diphosphate (R01658, EC 2.5.1.1). Catalysed by geranylgeranyl diphosphate synthase, type II: ispA (HCH_05865).
Step 2: Geranyl diphosphate + Isopentenyl diphosphate <=> trans,trans-Farnesyl diphosphate. Geranyl diphosphate + Isopentenyl diphosphate <=> Diphosphate + trans,trans-Farnesyl diphosphate (R02003, EC 2.5.1.10). Catalysed by geranylgeranyl diphosphate synthase, type II: ispA.
Step 3: trans,trans-Farnesyl diphosphate + Isopentenyl diphosphate <=> Geranylgeranyl diphosphate. trans,trans-Farnesyl diphosphate + Isopentenyl diphosphate <=> Diphosphate + Geranylgeranyl diphosphate (R02061, EC 2.5.1.29). Catalysed by geranylgeranyl diphosphate synthase, type II: ispA.

Further reactions
3-Oxo-OPC8-CoA <=> OPC6-CoA. OPC6-CoA + Acetyl-CoA <=> CoA + 3-Oxo-OPC8-CoA (R07891, EC 2.3.1.16). Catalysed by acetyl-CoA acyltransferase: HCH_04754.
3-Oxo-OPC6-CoA <=> OPC4-CoA. OPC4-CoA + Acetyl-CoA <=> CoA + 3-Oxo-OPC6-CoA (R07895, EC 2.3.1.16). Catalysed by acetyl-CoA acyltransferase: HCH_04754.
3-Oxo-OPC4-CoA <=> (+)-7-Isojasmonic acid CoA. (+)-7-Isojasmonic acid CoA + Acetyl-CoA <=> CoA + 3-Oxo-OPC4-CoA (R07899, EC 2.3.1.16). Catalysed by acetyl-CoA acyltransferase: HCH_04754.
Acetyl-CoA <=> Acetoacetyl-CoA. 2 Acetyl-CoA <=> CoA + Acetoacetyl-CoA (R00238, EC 2.3.1.16, 2.3.1.9). Catalysed by acetyl-CoA C-acetyltransferase: HCH_01365, HCH_02186, HCH_03408, HCH_05299; acetyl-CoA acyltransferase: HCH_04754.
trans-Anhydromevalonate 5-phosphate <=> Isopentenyl phosphate. trans-Anhydromevalonate 5-phosphate <=> Isopentenyl phosphate + CO2 (R12895, EC 4.1.1.126). Catalysed by flavin prenyltransferase: HCH_05796.
Chorismate <=> Isochorismate (R01717, EC 5.4.4.2). Catalysed by isochorismate synthase: HCH_06563.
2-Phosphoglycolate <=> Glycolate. 2-Phosphoglycolate + H2O <=> Glycolate + Orthophosphate (R01334, EC 3.1.3.18). Catalysed by phosphoglycolate phosphatase: HCH_02137, HCH_03071, gph (HCH_06113).
Glycolate + Oxygen <=> Glyoxylate + Hydrogen peroxide (R00475, EC 1.1.3.15). Catalysed by glycolate dehydrogenase FAD-linked subunit: HCH_05806; glycolate dehydrogenase FAD-binding subunit: HCH_05805; glycolate dehydrogenase iron-sulfur subunit: HCH_05804.
Glyoxylate + L-Glutamate <=> 2-Oxoglutarate + Glycine. Glycine + 2-Oxoglutarate <=> Glyoxylate + L-Glutamate (R00372, EC 2.6.1.44). Catalysed by alanine-glyoxylate transaminase / serine-glyoxylate transaminase / serine-pyruvate transaminase: HCH_05345.
Glycine <=> L-Serine. 5,10-Methylenetetrahydrofolate + Glycine + H2O <=> Tetrahydrofolate + L-Serine (R00945, EC 2.1.2.1). Catalysed by glycine hydroxymethyltransferase: HCH_03860, HCH_05959.
L-Serine + Glyoxylate <=> Hydroxypyruvate + Glycine (R00588, EC 2.6.1.45). Catalysed by alanine-glyoxylate transaminase / serine-glyoxylate transaminase / serine-pyruvate transaminase: HCH_05345.
Hydroxypyruvate <=> D-Glycerate. D-Glycerate + NAD+ <=> Hydroxypyruvate + NADH + H+ (R01388, EC 1.1.1.29, 1.1.1.81). Catalysed by glycerate dehydrogenase: HCH_01519; glyoxylate/hydroxypyruvate reductase: HCH_06811.
Hydroxypyruvate <=> D-Glycerate. D-Glycerate + NADP+ <=> Hydroxypyruvate + NADPH + H+ (R01392, EC 1.1.1.79, 1.1.1.81). Catalysed by glyoxylate/hydroxypyruvate reductase: HCH_06811.
Glycine <=> Ammonia. Glycine + Tetrahydrofolate + NAD+ <=> 5,10-Methylenetetrahydrofolate + Ammonia + CO2 + NADH + H+ (R01221, EC 1.4.1.27). Catalysed by glycine cleavage system P protein (glycine dehydrogenase): gcvP (HCH_03861); dihydrolipoyl dehydrogenase: HCH_00152, lpdA1 (HCH_00873), lpdA2 (HCH_04743); glycine cleavage system T protein (aminomethyltransferase): gcvT (HCH_03858); glycine cleavage system H protein: gcvH1 (HCH_03862), gcvH2 (HCH_05990).
4-Methoxy-2,2'-bipyrrole-5-carbaldehyde + 2-Undecylpyrrole <=> Undecylprodigiosin. 4-Methoxy-2,2'-bipyrrole-5-carbaldehyde + 2-Undecylpyrrole + ATP <=> Undecylprodigiosin + ADP + Orthophosphate (R11673). Catalysed by prodigiosin/undecylprodigiosin synthetase: HCH_06026.
1,4-Dihydroxy-2-naphthoate + all-trans-Polyprenyl diphosphate <=> Demethylmenaquinol. all-trans-Polyprenyl diphosphate + 1,4-Dihydroxy-2-naphthoate <=> Demethylmenaquinol + Diphosphate + CO2 (R10757, EC 2.5.1.74). Catalysed by 1,4-dihydroxy-2-naphthoate polyprenyltransferase: HCH_05211.
Demethylmenaquinol <=> Menaquinol. Demethylmenaquinol + S-Adenosyl-L-methionine <=> Menaquinol + S-Adenosyl-L-homocysteine (R09736, EC 2.1.1.163). Catalysed by demethylmenaquinone methyltransferase / 2-methoxy-6-polyprenyl-1,4-benzoquinol methylase: ubiE.
3,4-Dihydroxy-L-phenylalanine <=> 4,5-seco-Dopa. 3,4-Dihydroxy-L-phenylalanine + Oxygen <=> 4,5-seco-Dopa (R08836, EC 1.13.11.-). Catalysed by 4,5-DOPA dioxygenase extradiol: HCH_04807.
D-Fructose 6-phosphate <=> D-Mannose 6-phosphate. D-Mannose 6-phosphate <=> D-Fructose 6-phosphate (R00772, EC 5.3.1.8). Catalysed by mannose-1-phosphate guanylyltransferase / mannose-6-phosphate isomerase: HCH_02412.
D-Mannose 6-phosphate <=> D-Mannose 1-phosphate (R01818, EC 5.4.2.8). Catalysed by phosphomannomutase: HCH_06439; phosphomannomutase / phosphoglucomutase: HCH_06439, HCH_01025.
D-Mannose 1-phosphate <=> GDP-mannose. GTP + D-Mannose 1-phosphate <=> Diphosphate + GDP-mannose (R00885, EC 2.7.7.13). Catalysed by mannose-1-phosphate guanylyltransferase / mannose-6-phosphate isomerase: HCH_02412.
Tetracycline <=> Chlortetracycline. Tetracycline + FADH2 + Cl- + Oxygen + H+ <=> Chlortetracycline + FAD + 2 H2O (R11478, EC 1.14.19.49). Catalysed by tetracycline 7-halogenase / FADH2 O2-dependent halogenase: HCH_02500.
Anthraniloyl-CoA <=> 2-Methylquinolin-4-ol. Anthraniloyl-CoA + 2 Malonyl-CoA <=> 2-Methylquinolin-4-ol + 3 CO2 + 3 CoA (R12049, EC 2.3.1.-). Catalysed by acyl carrier protein: acpP (HCH_02145), HCH_06161.
Indoleglycerol phosphate <=> Indole. Indoleglycerol phosphate <=> Indole + D-Glyceraldehyde 3-phosphate (R02340, EC 4.2.1.20). Catalysed by tryptophan synthase alpha chain: trpA1, trpA2; tryptophan synthase beta chain: trpB1, trpB2.
L-Methionine <=> S-Adenosyl-L-methionine. Orthophosphate + Diphosphate + S-Adenosyl-L-methionine <=> ATP + L-Methionine + H2O (R00177, EC 2.5.1.6). Catalysed by S-adenosylmethionine synthetase: metK (HCH_01533).
L-4-Hydroxyphenylglycine + L-Arginine + L-Serine <=> Nocardicin G. 5 ATP + 3 L-4-Hydroxyphenylglycine + L-Arginine + L-Serine + H2O <=> 5 AMP + 5 Diphosphate + Nocardicin G + L-4-Hydroxyphenylglycyl-L-arginine (R10880). Catalysed by MbtH protein: HCH_03820.
Monodechloroaminopyrrolnitrin <=> Aminopyrrolnitrin. Monodechloroaminopyrrolnitrin + FADH2 + Cl- + Oxygen + H+ <=> Aminopyrrolnitrin + FAD + 2 H2O (R11106, EC 1.14.19.-). Catalysed by tetracycline 7-halogenase / FADH2 O2-dependent halogenase: HCH_02500.
L-Arogenate <=> L-Tyrosine. L-Arogenate + NAD+ <=> L-Tyrosine + CO2 + NADH + H+ (R00732, EC 1.3.1.43). Catalysed by cyclohexadieny/prephenate dehydrogenase / 3-phosphoshikimate 1-carboxyvinyltransferase: aroA.
Siroheme <=> 12,18-Didecarboxysiroheme. Siroheme <=> 12,18-Didecarboxysiroheme + 2 CO2 (R12000, EC 4.1.1.111). Catalysed by siroheme decarboxylase: HCH_04419, HCH_04420, HCH_04421, HCH_04422.
L-Arogenate <=> L-Phenylalanine. L-Arogenate <=> L-Phenylalanine + H2O + CO2 (R00691, EC 4.2.1.51). Catalysed by prephenate dehydratase: HCH_06095; chorismate mutase / prephenate dehydratase: HCH_04981.
L-Glutamate + L-Cysteine => gamma-L-Glutamyl-L-cysteine. ATP + L-Glutamate + L-Cysteine <=> ADP + Orthophosphate + gamma-L-Glutamyl-L-cysteine (R00894, EC 6.3.2.2). Catalysed by glutamate---cysteine ligase: gshA (HCH_06422).
L-Histidine => Hercynine. L-Histidine + 3 S-Adenosyl-L-methionine + H+ <=> Hercynine + 3 S-Adenosyl-L-homocysteine (R01169, EC 2.1.1.44). Catalysed by L-histidine Nalpha-methyltransferase: HCH_06303.
trans,trans-Farnesyl diphosphate <=> di-trans,poly-cis-Undecaprenyl diphosphate. trans,trans-Farnesyl diphosphate + 8 Isopentenyl diphosphate <=> di-trans,poly-cis-Undecaprenyl diphosphate + 8 Diphosphate (R06447, EC 2.5.1.31). Catalysed by undecaprenyl diphosphate synthase: uppS (HCH_05248).
trans,trans-Farnesyl diphosphate <=> all-trans-Octaprenyl diphosphate. trans,trans-Farnesyl diphosphate + 5 Isopentenyl diphosphate <=> all-trans-Octaprenyl diphosphate + 5 Diphosphate (R09248, EC 2.5.1.90). Catalysed by octaprenyl-diphosphate synthase: HCH_05943.
Acyl-carrier protein + Malonyl-CoA <=> Malonyl-[acyl-carrier protein]. Malonyl-CoA + Acyl-carrier protein <=> CoA + Malonyl-[acyl-carrier protein] (R01626, EC 2.3.1.39). Catalysed by [acyl-carrier-protein] S-malonyltransferase: fabD (HCH_02143), HCH_03449, HCH_03488, HCH_06124.
Acetyl-CoA <=> Malonyl-CoA. ATP + Acetyl-CoA + HCO3- <=> ADP + Orthophosphate + Malonyl-CoA (R00742, EC 6.4.1.2). Catalysed by acetyl-CoA carboxylase, biotin carboxylase subunit: accC1 (HCH_06006); acetyl-CoA carboxylase carboxyl transferase subunit alpha: accA (HCH_01862); acetyl-CoA carboxylase carboxyl transferase subunit beta: accD (HCH_02438); acetyl-CoA carboxylase biotin carboxyl carrier protein: accB (HCH_06005).
Acetate <=> Acetyl-CoA. ATP + Acetate + CoA <=> AMP + Diphosphate + Acetyl-CoA (R00235, EC 6.2.1.1). Catalysed by acetyl-CoA synthetase: acsA1 (HCH_04804), acsA2 (HCH_05074).
Propanoyl-CoA + Acetyl-CoA <=> 2-Methylacetoacetyl-CoA. Propanoyl-CoA + Acetyl-CoA <=> CoA + 2-Methylacetoacetyl-CoA (R00927, EC 2.3.1.16). Catalysed by acetyl-CoA acyltransferase: HCH_04754.
cis-beta-D-Glucosyl-2-hydroxycinnamate <=> cis-2-Hydroxycinnamate. cis-beta-D-Glucosyl-2-hydroxycinnamate + H2O <=> cis-2-Hydroxycinnamate + D-Glucose (R04998, EC 3.2.1.21). Catalysed by beta-glucosidase: HCH_06825; beta-glucosidase: HCH_06907.
Acetaldehyde <=> Acetate. Acetaldehyde + NADP+ + H2O <=> Acetate + NADPH + H+ (R00711, EC 1.2.1.-). Catalysed by aldehyde dehydrogenase: HCH_01852.
Malonyl-CoA <=> Dodecanoyl-[acyl-carrier protein]. Malonyl-CoA + Acetyl-CoA <=> Dodecanoyl-[acyl-carrier protein] (R11671). Catalysed by 3-oxoacyl-[acyl-carrier protein] reductase: HCH_00126, fabG (HCH_02144), HCH_04617, HCH_05141; enoyl-[acyl-carrier protein] reductase I: HCH_02517; [acyl-carrier-protein] S-malonyltransferase: fabD, HCH_03449, HCH_03488, HCH_06124.
4-Hydroxybenzoyl-CoA <=> 4-Hydroxybenzoate. 4-Hydroxybenzoyl-CoA + H2O <=> 4-Hydroxybenzoate + CoA (R01301, EC 3.1.2.23). Catalysed by 4-hydroxybenzoyl-CoA thioesterase: HCH_03404.
L-Aspartate <=> Oxaloacetate. L-Aspartate + 2-Oxoglutarate <=> Oxaloacetate + L-Glutamate (R00355, EC 2.6.1.1). Catalysed by aspartate aminotransferase: HCH_04972; aspartate aminotransferase: HCH_02799.
Oxaloacetate <=> Phosphoenolpyruvate. ATP + Oxaloacetate <=> ADP + Phosphoenolpyruvate + CO2 (R00341, EC 4.1.1.49). Catalysed by phosphoenolpyruvate carboxykinase (ATP): pckA (HCH_00561).
Pyruvate <=> Phosphoenolpyruvate. ATP + Pyruvate + H2O <=> AMP + Phosphoenolpyruvate + Orthophosphate (R00199, EC 2.7.9.2). Catalysed by pyruvate, water dikinase: ppsA (HCH_02123).
Pyruvate <=> Phosphoenolpyruvate. ATP + Pyruvate <=> ADP + Phosphoenolpyruvate (R00200, EC 2.7.1.40). Catalysed by pyruvate kinase: pyk (HCH_00431).
Pyruvate <=> Acetyl-CoA. Pyruvate + CoA + NAD+ <=> Acetyl-CoA + CO2 + NADH + H+ (R00209, EC 1.2.1.104). Catalysed by pyruvate dehydrogenase E1 component: aceE (HCH_01272); dihydrolipoyl dehydrogenase: HCH_00152, lpdA1, lpdA2; pyruvate dehydrogenase E2 component (dihydrolipoyllysine-residue acetyltransferase): aceF (HCH_01273).
4-Coumarate <=> 4-Hydroxystyrene. 4-Coumarate <=> 4-Hydroxystyrene + CO2 (R02952, EC 4.1.1.102). Catalysed by flavin prenyltransferase: HCH_05796.
Sinapyl alcohol <=> Syringyl lignin (R03919, EC 1.11.1.21). Catalysed by catalase-peroxidase: katG (HCH_03207).
(S)-4-Hydroxymandelate <=> 4-Hydroxyphenylglyoxylate. (S)-4-Hydroxymandelate + Oxygen <=> 4-Hydroxyphenylglyoxylate + Hydrogen peroxide (R06633, EC 1.1.3.46). Catalysed by 4-hydroxymandelate oxidase: HCH_01681.
4-Hydroxyphenylglyoxylate <=> L-4-Hydroxyphenylglycine. 4-Hydroxyphenylglyoxylate + L-Tyrosine <=> L-4-Hydroxyphenylglycine + 3-(4-Hydroxyphenyl)pyruvate (R06626, EC 2.6.1.103). Catalysed by (S)-3,5-dihydroxyphenylglycine transaminase: HCH_01676.
L-Tyrosine <=> 3,4-Dihydroxy-L-phenylalanine. L-Tyrosine + Oxygen <=> 3,4-Dihydroxy-L-phenylalanine + H2O (R00731, EC 1.14.18.1). Catalysed by tyrosinase: HCH_03392.
L-Tyrosine <=> 3-(4-Hydroxyphenyl)pyruvate. L-Tyrosine + 2-Oxoglutarate <=> 3-(4-Hydroxyphenyl)pyruvate + L-Glutamate (R00734, EC 2.6.1.1, 2.6.1.9). Catalysed by aspartate aminotransferase: HCH_04972; aspartate aminotransferase: HCH_02799; histidinol-phosphate aminotransferase: hisC.
Tyramine <=> Dopamine. Tyramine + Oxygen + NADH + H+ <=> Dopamine + NAD+ + H2O (R02383, EC 1.14.18.1). Catalysed by tyrosinase: HCH_03392.
Coniferyl alcohol <=> Guaiacyl lignin (R02596, EC 1.11.1.21). Catalysed by catalase-peroxidase: katG.
4-Coumaryl alcohol <=> p-Hydroxyphenyl lignin (R04007, EC 1.11.1.21). Catalysed by catalase-peroxidase: katG.
Dimethylallyl diphosphate <=> tRNA containing 6-isopentenyladenosine. Dimethylallyl diphosphate + tRNA adenine <=> Diphosphate + tRNA containing 6-isopentenyladenosine (R01122, EC 2.5.1.75). Catalysed by tRNA dimethylallyltransferase: miaA1 (HCH_02227), miaA2 (HCH_05384).
Dimethylallyl diphosphate <=> 1-Hydroxy-2-methyl-2-butenyl 4-diphosphate. Dimethylallyl diphosphate + 2 Oxidized ferredoxin + H2O <=> 1-Hydroxy-2-methyl-2-butenyl 4-diphosphate + 2 Reduced ferredoxin + 2 H+ (R08210, EC 1.17.7.4). Catalysed by 4-hydroxy-3-methylbut-2-en-1-yl diphosphate reductase: ispH.
Menaquinone <=> Menaquinol. Menaquinone + H+ + NADH <=> Menaquinol + NAD+ (R02964, EC 1.6.5.2). Catalysed by NAD(P)H dehydrogenase (quinone): HCH_03407; NAD(P)H dehydrogenase (quinone): HCH_01857; NAD(P)H dehydrogenase (quinone): HCH_01282.
Isochorismate <=> (2S,3S)-2,3-Dihydro-2,3-dihydroxybenzoate. Isochorismate + H2O <=> (2S,3S)-2,3-Dihydro-2,3-dihydroxybenzoate + Pyruvate (R03037, EC 3.3.2.1). Catalysed by bifunctional isochorismate lyase / aryl carrier protein: HCH_06565.
(2S,3S)-2,3-Dihydro-2,3-dihydroxybenzoate <=> 2,3-Dihydroxybenzoate. (2S,3S)-2,3-Dihydro-2,3-dihydroxybenzoate + NAD+ <=> 2,3-Dihydroxybenzoate + NADH + H+ (R01505, EC 1.3.1.28). Catalysed by 2,3-dihydro-2,3-dihydroxybenzoate dehydrogenase: HCH_06575.
2,3-Dihydroxybenzoate <=> Enterochelin. 6 ATP + 3 2,3-Dihydroxybenzoate + 3 L-Serine <=> Enterochelin + 6 AMP + 6 Diphosphate (R07644, EC 6.3.2.14). Catalysed by bifunctional isochorismate lyase / aryl carrier protein: HCH_06565; enterobactin synthetase component D / holo-[acyl-carrier protein] synthase: HCH_05512; 2,3-dihydroxybenzoate---[aryl-carrier protein] ligase: HCH_06564.
Phylloquinol <=> Phylloquinone. Phylloquinone + NADH + H+ <=> Phylloquinol + NAD+ (R03816, EC 1.6.5.2). Catalysed by NAD(P)H dehydrogenase (quinone): HCH_03407; NAD(P)H dehydrogenase (quinone): HCH_01857; NAD(P)H dehydrogenase (quinone): HCH_01282.
L-Valine <=> 3-Methyl-2-oxobutanoic acid. L-Valine + Pyruvate <=> 3-Methyl-2-oxobutanoic acid + L-Alanine (R01215, EC 2.6.1.66). Catalysed by valine--pyruvate aminotransferase: avtA (HCH_01903); alanine-synthesizing transaminase: HCH_02301.
L-Valine <=> 3-Methyl-2-oxobutanoic acid. L-Valine + H2O + NAD+ <=> 3-Methyl-2-oxobutanoic acid + Ammonia + NADH + H+ (R01434, EC 1.4.1.9). Catalysed by leucine dehydrogenase: HCH_00319.
L-Isoleucine <=> (S)-3-Methyl-2-oxopentanoic acid. L-Isoleucine + NAD+ + H2O <=> (S)-3-Methyl-2-oxopentanoic acid + Ammonia + NADH + H+ (R02196, EC 1.4.1.9). Catalysed by leucine dehydrogenase: HCH_00319.
2-Oxoglutarate <=> Succinyl-CoA. 2-Oxoglutarate + CoA + NAD+ <=> Succinyl-CoA + CO2 + NADH + H+ (R08549, EC 1.2.1.105). Catalysed by 2-oxoglutarate dehydrogenase E1 component: sucA (HCH_04745); dihydrolipoyl dehydrogenase: HCH_00152, lpdA1, lpdA2; 2-oxoglutarate dehydrogenase E2 component (dihydrolipoamide succinyltransferase): sucB2 (HCH_04744).
L-Glutamate <=> 2-Oxoglutarate. 2 L-Glutamate + NADP+ <=> L-Glutamine + 2-Oxoglutarate + NADPH + H+ (R00114, EC 1.4.1.13). Catalysed by glutamate synthase (NADPH) large chain: HCH_05965; glutamate synthase (NADPH) small chain: HCH_05964.
L-Glutamate <=> L-Glutamyl 5-phosphate. ATP + L-Glutamate <=> ADP + L-Glutamyl 5-phosphate (R00239, EC 2.7.2.11). Catalysed by glutamate 5-kinase: HCH_05938.
L-Glutamate <=> N-Acetyl-L-glutamate. Acetyl-CoA + L-Glutamate <=> CoA + N-Acetyl-L-glutamate (R00259, EC 2.3.1.1). Catalysed by glutamate N-acetyltransferase / amino-acid N-acetyltransferase: argJ (HCH_05872); amino-acid N-acetyltransferase: argA (HCH_01030).
N-Acetyl-L-glutamate <=> N-Acetyl-L-glutamate 5-phosphate. ATP + N-Acetyl-L-glutamate <=> ADP + N-Acetyl-L-glutamate 5-phosphate (R02649, EC 2.7.2.8). Catalysed by acetylglutamate kinase: argB (HCH_01027).
L-Glutamate + L-Aspartate 4-semialdehyde <=> 2-Oxoglutarate + L-2,4-Diaminobutanoate (R06977, EC 2.6.1.76). Catalysed by diaminobutyrate-2-oxoglutarate transaminase: gabT (HCH_01509).
Uroporphyrinogen I <=> Coproporphyrinogen I. Uroporphyrinogen I <=> Coproporphyrinogen I + 4 CO2 (R04972, EC 4.1.1.37). Catalysed by uroporphyrinogen decarboxylase: hemE.
Protoporphyrin <=> Magnesium protoporphyrin. ATP + Protoporphyrin + Magnesium cation + H2O <=> ADP + Orthophosphate + Magnesium protoporphyrin + 2 H+ (R03877, EC 6.6.1.1). Catalysed by magnesium chelatase subunit D: bchI (HCH_06466).
Heme <=> Heme O. Heme + H2O + trans,trans-Farnesyl diphosphate <=> Heme O + Diphosphate (R07411, EC 2.5.1.141). Catalysed by heme o synthase: cyoE (HCH_00054).
Heme O <=> Heme A. Heme O + H2O + 2 Acceptor <=> Heme A + 2 Reduced acceptor (R07412, EC 1.17.99.9). Catalysed by heme a synthase: HCH_00053.
Heme <=> Biliverdin-IX-delta. Heme + 3 Reduced acceptor + 3 Oxygen <=> Biliverdin-IX-delta + CO + Fe2+ + 3 Acceptor + 3 H2O (R11816, EC 1.14.99.58). Catalysed by heme oxygenase (biliverdin-IX-beta and delta-forming): HCH_05790.
3-Phospho-D-glycerate <=> 3-Phospho-D-glyceroyl phosphate. ATP + 3-Phospho-D-glycerate <=> ADP + 3-Phospho-D-glyceroyl phosphate (R01512, EC 2.7.2.3). Catalysed by phosphoglycerate kinase: pgk (HCH_01537).
3-Phospho-D-glycerate <=> 3-Phosphonooxypyruvate. 3-Phospho-D-glycerate + NAD+ <=> 3-Phosphonooxypyruvate + NADH + H+ (R01513, EC 1.1.1.95). Catalysed by D-3-phosphoglycerate dehydrogenase / 2-oxoglutarate reductase: serA (HCH_01646).
L-Serine <=> Pyruvate. L-Serine <=> Pyruvate + Ammonia (R00220, EC 4.3.1.17, 4.3.1.19). Catalysed by L-serine dehydratase: sdaA (HCH_03859); threonine dehydratase: ilvA (HCH_01063), HCH_04506; L-serine/L-threonine ammonia-lyase: HCH_03183.
L-Serine <=> O-Phospho-L-serine. O-Phospho-L-serine + H2O <=> L-Serine + Orthophosphate (R00582, EC 3.1.3.3). Catalysed by phosphoserine phosphatase: serB (HCH_05403); phosphoserine / homoserine phosphotransferase: thrH.
O-Phospho-L-serine <=> 3-Phosphonooxypyruvate. O-Phospho-L-serine + 2-Oxoglutarate <=> 3-Phosphonooxypyruvate + L-Glutamate (R04173, EC 2.6.1.52). Catalysed by phosphoserine aminotransferase: serC (HCH_04982).
L-Serine <=> L-Cysteine. L-Serine + Hydrogen sulfide <=> L-Cysteine + H2O (R00891, EC 4.2.1.22). Catalysed by cystathionine beta-synthase: HCH_03693.
L-Serine <=> L-Cystathionine. L-Serine + L-Homocysteine <=> L-Cystathionine + H2O (R01290, EC 4.2.1.22). Catalysed by cystathionine beta-synthase: HCH_03693.
L-Homocysteine <=> L-Methionine. 5-Methyltetrahydrofolate + L-Homocysteine <=> Tetrahydrofolate + L-Methionine (R00946, EC 2.1.1.13). Catalysed by 5-methyltetrahydrofolate--homocysteine methyltransferase: metH (HCH_02542).
2-(2'-Methylthio)ethylmalic acid <=> 3-(2'-Methylthio)ethylmalic acid (R08620, EC 4.2.1.170). Catalysed by 3-isopropylmalate/(R)-2-methylmalate dehydratase large subunit: leuC.
2-Oxo-5-methylthiopentanoic acid <=> Homomethionine. 2-Oxo-5-methylthiopentanoic acid + L-Amino acid <=> Homomethionine + 2-Oxo acid (R08622, EC 2.6.1.-). Catalysed by branched-chain amino acid aminotransferase: ilvE1, ilvE2.
L-Homocysteine <=> L-Methionine. 5-Methyltetrahydropteroyltri-L-glutamate + L-Homocysteine <=> Tetrahydropteroyltri-L-glutamate + L-Methionine (R04405, EC 2.1.1.14). Catalysed by 5-methyltetrahydropteroyltriglutamate--homocysteine methyltransferase: metE (HCH_01174).
D-Glycerate <=> 2-Phospho-D-glycerate. D-Glycerate + ATP <=> 2-Phospho-D-glycerate + ADP (R08572, EC 2.7.1.165). Catalysed by glycerate 2-kinase: garK (HCH_01301).
2-Phospho-D-glycerate <=> Phosphoenolpyruvate. 2-Phospho-D-glycerate <=> Phosphoenolpyruvate + H2O (R00658, EC 4.2.1.11). Catalysed by enolase 1/2/3: eno (HCH_01867).
2-Phospho-D-glycerate <=> 3-Phospho-D-glycerate (R01518, EC 5.4.2.12). Catalysed by 2,3-bisphosphoglycerate-independent phosphoglycerate mutase: gpmI (HCH_01352).
Ammonia <=> Carbamoyl phosphate. ATP + Ammonia + HCO3- <=> ADP + Carbamoyl phosphate + H2O (R00150, EC 2.7.2.2). Catalysed by carbamate kinase: arcC (HCH_05488).
Ammonia <=> L-Glutamine. L-Glutamine + H2O <=> L-Glutamate + Ammonia (R00256, EC 3.5.1.2, 6.3.5.5). Catalysed by glutaminase: HCH_06987; carbamoyl-phosphate synthase large subunit: carB; carbamoyl-phosphate synthase small subunit: carA.
Acarbose <=> Acarbose 7IV-phosphate. ATP + Acarbose <=> ADP + Acarbose 7IV-phosphate (R11184, EC 2.7.1.187). Catalysed by acarbose 7IV-phosphotransferase: HCH_06560.
L-Proline <=> (S)-1-Pyrroline-5-carboxylate. L-Proline + NAD+ <=> (S)-1-Pyrroline-5-carboxylate + NADH + H+ (R01248, EC 1.5.1.2). Catalysed by pyrroline-5-carboxylate reductase: proC (HCH_06354).
L-Proline <=> (S)-1-Pyrroline-5-carboxylate. L-Proline + NADP+ <=> (S)-1-Pyrroline-5-carboxylate + NADPH + H+ (R01251, EC 1.5.1.2). Catalysed by pyrroline-5-carboxylate reductase: proC.
L-Proline <=> (S)-1-Pyrroline-5-carboxylate. L-Proline + Quinone <=> (S)-1-Pyrroline-5-carboxylate + Hydroquinone (R01253, EC 1.5.5.2). Catalysed by RHH-type transcriptional regulator, proline utilization regulon repressor / proline dehydrogenase / delta 1-pyrroline-5-carboxylate dehydrogenase: putA (HCH_01824).
ATP + Glycerol <=> ADP + sn-Glycerol 3-phosphate (R00847, EC 2.7.1.30). Catalysed by glycerol kinase: glpK (HCH_06965).
Links Triacylglycerol and 1,2-Diacyl-sn-glycerol. Triacylglycerol + H2O <=> 1,2-Diacyl-sn-glycerol + Fatty acid (R02250, EC 3.1.1.3). Catalysed by triacylglycerol lipase: HCH_04261, HCH_04845, HCH_06557, HCH_06860; TAG lipase / steryl ester hydrolase / phospholipase A2 / LPA acyltransferase: HCH_02651.
